Valine, leucine and isoleucine degradation - Clostridium pasteurianum BC1
KEGG pathway cpas00280
Organism: Clostridium pasteurianum BC1 (Prokaryotes > Bacteria > Clostridia > Clostridium)
The steps and any description are KEGG's general ones. This genome's genes are matched to them by orthology.
Class: Metabolism > Amino acid metabolism

[Reactions]
L-Leucine <=> 4-Methyl-2-oxopentanoate. L-Leucine + 2-Oxoglutarate <=> 4-Methyl-2-oxopentanoate + L-Glutamate (R01090, EC 2.6.1.42). Catalysed by branched-chain amino acid aminotransferase: Clopa_2981, Clopa_4784.
(S)-2-Methylbutanoyl-CoA => 2-Methylbut-2-enoyl-CoA. (S)-2-Methylbutanoyl-CoA + Acceptor <=> 2-Methylbut-2-enoyl-CoA + Reduced acceptor (R03172, EC 1.3.8.1). Catalysed by butyryl-CoA dehydrogenase: Clopa_1420.
Acetyl-CoA <=> Acetoacetyl-CoA. 2 Acetyl-CoA <=> CoA + Acetoacetyl-CoA (R00238, EC 2.3.1.9). Catalysed by acetyl-CoA C-acetyltransferase: Clopa_2102, Clopa_3269, Clopa_4387.
2-Methylpropanoyl-CoA => 2-Methylprop-2-enoyl-CoA. 2-Methylpropanoyl-CoA + Acceptor <=> 2-Methylprop-2-enoyl-CoA + Reduced acceptor (R02661, EC 1.3.8.1). Catalysed by butyryl-CoA dehydrogenase: Clopa_1420.
(S)-Methylmalonate semialdehyde => Methylmalonate. (S)-Methylmalonate semialdehyde + NAD+ + H2O <=> Methylmalonate + NADH + H+ (R03869, EC 1.2.1.3). Catalysed by aldehyde dehydrogenase (NAD+): Clopa_2141.
L-Valine <=> 3-Methyl-2-oxobutanoic acid. L-Valine + 2-Oxoglutarate <=> 3-Methyl-2-oxobutanoic acid + L-Glutamate (R01214, EC 2.6.1.42). Catalysed by branched-chain amino acid aminotransferase: Clopa_2981, Clopa_4784.
L-Isoleucine <=> (S)-3-Methyl-2-oxopentanoic acid. L-Isoleucine + 2-Oxoglutarate <=> (S)-3-Methyl-2-oxopentanoic acid + L-Glutamate (R02199, EC 2.6.1.42). Catalysed by branched-chain amino acid aminotransferase: Clopa_2981, Clopa_4784.
